Organism: Mus musculus
Category: Metabolic
Propagated by homology from PW021824

Description:
A triglyceride (TG, triacylglycerol, TAG, or triacylglyceride) is an ester derived from glycerol and three fatty acids. Triglycerides are the main constituents of body fat in humans and other animals, as well as vegetable fat. They are also present in the blood to enable the bidirectional transference of adipose fat and blood glucose from the liver, and are a major component of human skin oils (Wikipedia). De novo biosynthesis of triglycerides is also known as the phosphatidic acid pathway, and it is mainly associated with the liver and adipose tissue. All membrane-localized enzymes are coloured dark green in the image. First, dihydroxyacetone phosphate (or glycerone phosphate) from glycolysis is used by the cytosolic enzyme glycerol-3-phosphate dehydrogenase [NAD(+)] to synthesize sn-glycerol 3-phosphate. Second, the mitochondrial outer membrane enzyme glycerol-3-phosphate acyltransferase esterifies an acyl-group to the sn-1 position of sn-glycerol 3-phosphate to form 1-acyl-sn-glycerol 3-phosphate (lysophosphatidic acid or LPA). The next three steps are localized to the endoplasmic reticulum membrane. The enzyme 1-acyl-sn-glycerol-3-phosphate acyltransferase converts LPA into phosphatidic acid (1,2-diacyl-sn-glycerol 3-phosphate) by esterifying an acyl-group to the sn-2 position of the glycerol backbone. Next, magnesium-dependent phosphatidate phosphatase catalyzes the conversion of phosphatidic acid into diacylglycerol. Last, the enzyme diacylglycerol O-acyltransferase synthesizes triacylglycerol from diacylglycerol and a fatty acyl-CoA.

Reactions and transport:
1. NADH + Dihydroxyacetone phosphate + Hydrogen Ion => NAD + Glycerol 3-phosphate; catalyst: Glycerol-3-phosphate dehydrogenase [NAD(+)], cytoplasmic (Gpd1)
2. Myristoleoyl-CoA + Glycerol 3-phosphate => Coenzyme A + LPA(14:1(9Z)/0:0); catalyst: Glycerol-3-phosphate acyltransferase 1, mitochondrial (Gpam)
3. Transport: LPA(14:1(9Z)/0:0) [Mitochondrial Outer Membrane] => LPA(14:1(9Z)/0:0) [Endoplasmic Reticulum Membrane]
4. Linoleoyl-CoA + LPA(14:1(9Z)/0:0) => Coenzyme A + PA(14:1(9Z)/18:2(9Z,12Z)); catalyst: 1-acyl-sn-glycerol-3-phosphate acyltransferase beta (Agpat2)
5. Water + PA(14:1(9Z)/18:2(9Z,12Z)) => DG(14:1(9Z)/18:2(9Z,12Z)/0:0) + Phosphate; catalyst: Phosphatidate phosphatase LPIN1 (Lpin1)
6. Arachidonyl-CoA + DG(14:1(9Z)/18:2(9Z,12Z)/0:0) => Coenzyme A + TG(14:1(9Z)/18:2(9Z,12Z)/20:4(5Z,8Z,11Z,14Z)); catalyst: Diacylglycerol O-acyltransferase 1 (Dgat1)

Linked pathways:
Glycolysis via Dihydroxyacetone phosphate

Proteins:
Diacylglycerol O-acyltransferase 1 (Dgat1, Q9Z2A7); Glycerol-3-phosphate acyltransferase 1, mitochondrial (Gpam, Q61586); Phosphatidate phosphatase LPIN1 (Lpin1, Q91ZP3); 1-acyl-sn-glycerol-3-phosphate acyltransferase beta (Agpat2, Q8K3K7); Glycerol-3-phosphate dehydrogenase [NAD(+)], cytoplasmic (Gpd1, P13707)

Metabolites:
Arachidonyl-CoA; Coenzyme A; DG(14:1(9Z)/18:2(9Z,12Z)/0:0); Dihydroxyacetone phosphate; Glycerol 3-phosphate; Hydrogen Ion; LPA(14:1(9Z)/0:0); Linoleoyl-CoA; Myristoleoyl-CoA; NAD; NADH; PA(14:1(9Z)/18:2(9Z,12Z)); Phosphate; TG(14:1(9Z)/18:2(9Z,12Z)/20:4(5Z,8Z,11Z,14Z)); Water

References:
PMID 8944226

Pathway: De Novo Triacylglycerol Biosynthesis TG(14:1(9Z)/18:2(9Z,12Z)/20:4(5Z,8Z,11Z,14Z)) (SMP0064521, PW065531)